BiGGr 562_60615: Tyrosine, Tryptophan, and Phenylalanine Metabolism
Organism: Escherichia coli (genome 562.60615)
24 reactions and 24 genes.
The model file names no subsystems; reactions are grouped by the subsystem or pathway that their identifiers have in BiGG, VMH, KEGG or MetaCyc, so a group may be only a fragment of its pathway.

reaction | equation | compartment | EC | gene rule | PMID
3-deoxy-D-arabino-heptulosonate 7-phosphate synthetase | D-erythrose 4-phosphate(2-) + water + phosphonatoenolpyruvate → 7-phospho-2-dehydro-3-deoxy-D-arabino-heptonate + hydrogenphosphate | cytosol | 2.5.1.54 | EPLELBPG_03999 or EPLELBPG_01119 or EPLELBPG_00188 | -
3-dehydroquinate synthase | 7-phospho-2-dehydro-3-deoxy-D-arabino-heptonate → 3-dehydroquinate + hydrogenphosphate | cytosol | 4.2.3.4 | EPLELBPG_03081 | -
3-dehydroquinate dehydratase, irreversible | 3-dehydroquinate → 3-dehydroshikimate + water | cytosol | 4.2.1.10 | EPLELBPG_00200 | -
shikimate dehydrogenase | 3-dehydroshikimate + hydron + NADPH(4-) ⇌ NADP(3-) + shikimate | cytosol | 1.1.1.25, 1.1.1.282 | EPLELBPG_03176 or EPLELBPG_00201 | -
Quinate dehydrogenase (NADP) | NADP(3-) + (-)-quinic acid → 3-dehydroquinate + 2 hydron + NADPH(4-) | cytosol | - | EPLELBPG_00201 | -
indole-3-glycerol-phosphate synthase | 1-(2-carboxylatophenylamino)-1-deoxy-D-ribulose 5-phosphate(3-) + hydron → (1S,2R)-1-C-(indol-3-yl)glycerol 3-phosphate(2-) + carbon dioxide + water | cytosol | 4.1.1.48 | EPLELBPG_00633 | -
tryptophan synthase (indoleglycerol phosphate) | (1S,2R)-1-C-(indol-3-yl)glycerol 3-phosphate(2-) → glyceraldehyde 3-phosphate(2-) + 3H-indole | cytosol | 4.1.2.8, 4.2.1.20 | EPLELBPG_00635 and EPLELBPG_00634 | -
Tryptophanase (L-tryptophan) | water + L-tryptophan zwitterion ⇌ 3H-indole + ammonium + pyruvate | cytosol | 4.1.99.1 | EPLELBPG_02748 | -
tryptophan synthase (indole) | 3H-indole + L-serine → water + L-tryptophan zwitterion | cytosol | 4.2.1.122, 4.2.1.20 | EPLELBPG_00635 and EPLELBPG_00634 | -
tryptophan synthase (indoleglycerol phosphate) | (1S,2R)-1-C-(indol-3-yl)glycerol 3-phosphate(2-) + L-serine → glyceraldehyde 3-phosphate(2-) + water + L-tryptophan zwitterion | cytosol | 4.2.1.20 | EPLELBPG_00635 and EPLELBPG_00634 | -
prephenate dehydratase | hydron + prephenate(2-) → carbon dioxide + water + keto-phenylpyruvate | cytosol | 4.2.1.51, 4.2.1.91 | EPLELBPG_04001 | -
phenylalanine transaminase | 2-oxoglutarate(2-) + L-phenylalanine zwitterion ⇌ L-glutamate(1-) + keto-phenylpyruvate | cytosol | 2.6.1.1, 2.6.1.5, 2.6.1.57 | EPLELBPG_02376 or EPLELBPG_00940 or EPLELBPG_02684 | -
tyrosine transaminase | 2-oxoglutarate(2-) + L-tyrosine ⇌ 3-(4-hydroxyphenyl)pyruvate + L-glutamate(1-) | cytosol | 2.6.1.1, 2.6.1.5, 2.6.1.57 | EPLELBPG_02376 or EPLELBPG_00940 or EPLELBPG_02684 | -
shikimate kinase | ATP(4-) + shikimate → ADP(3-) + hydron + 3-phosphonatoshikimate(3-) | cytosol | 2.7.1.71 | EPLELBPG_03080 or EPLELBPG_01527 | -
3-phosphoshikimate 1-carboxyvinyltransferase | phosphonatoenolpyruvate + 3-phosphonatoshikimate(3-) ⇌ 5-O-(1-carboxylatovinyl)-3-phosphonatoshikimate + hydrogenphosphate | cytosol | 2.5.1.19 | EPLELBPG_00960 | -
chorismate synthase | 5-O-(1-carboxylatovinyl)-3-phosphonatoshikimate → chorismate(2-) + hydrogenphosphate | cytosol | 4.2.3.5 | EPLELBPG_04252 | -
anthranilate synthase | chorismate(2-) + L-glutamine → anthranilate + L-glutamate(1-) + hydron + pyruvate | cytosol | 4.1.3.27 | EPLELBPG_00632 and EPLELBPG_00631 | -
anthranilate phosphoribosyltransferase | anthranilate + 5-O-phosphonato-alpha-D-ribofuranosyl diphosphate(5-) → diphosphate(3-) + N-(5-phosphonato-beta-D-ribosyl)anthranilate | cytosol | 2.4.2.18 | EPLELBPG_00632 | -
phosphoribosylanthranilate isomerase (irreversible) | N-(5-phosphonato-beta-D-ribosyl)anthranilate → 1-(2-carboxylatophenylamino)-1-deoxy-D-ribulose 5-phosphate(3-) | cytosol | 5.3.1.24 | EPLELBPG_00633 | -
acetyl-CoA:anthranilate acetyltransferase | acetyl-CoA(4-) + anthranilate → N-acetylanthranilate + coenzyme A(4-) | cytosol | - | EPLELBPG_00460 | -
chorismate mutase | chorismate(2-) → prephenate(2-) | cytosol | 5.4.99.5 | EPLELBPG_04001 or EPLELBPG_04000 | -
prephenate dehydrogenase | NAD(1-) + prephenate(2-) → 3-(4-hydroxyphenyl)pyruvate + carbon dioxide + NADH(2-) | cytosol | 1.3.1.12 | EPLELBPG_04000 | -
phospho-L-tyrosine phosphatase (periplasmic) | water + O(4)-phosphonatotyrosine(2-) → hydrogenphosphate + L-tyrosine | periplasm | - | EPLELBPG_02374 | -
Quinate dehydrogenase | NAD(1-) + (-)-quinic acid → 3-dehydroquinate + 2 hydron + NADH(2-) | cytosol | 1.1.1.24, 1.1.1.282 | EPLELBPG_00201 | -